Glutathione metabolism in Amycolatopsis mediterranei S699
Subsystem of Path2Models BMID000000140876, a genome-scale metabolic model of Amycolatopsis mediterranei S699. It holds 16 reactions and 17 genes.
The model assigns no subsystems; reactions are grouped by the KEGG pathway of their KEGG reaction, so a group may be only a fragment of its pathway. Arrows are two-way because the pipeline did not curate directions.

1. D-glucose-6-phosphate:NADP+ 1-oxidoreductase, EC 1.1.1.49
   H(+) + 6-O-phosphono-D-glucono-1,5-lactone + NADPH <=> NADP(+) + beta-D-glucose 6-phosphate(2-)  (intracellular)
   Genes: zwf
   KEGG R00835, R02736

2. 6-phospho-D-gluconate:NADP+ 2-oxidoreductase (decarboxylating), EC 1.1.1.-, 1.1.1.44
   CO(2) + D-ribulose 5-phosphate(2-) + NADPH <=> 6-phosphonatooxy-D-gluconate + NADP(+)  (intracellular)
   Genes: gnd or gndA
   KEGG R01528

3. Isocitrate:NADP+ oxidoreductase (decarboxylating), EC 1.1.1.42
   CO(2) + 2-oxoglutarate + NADPH <=> NADP(+) + isocitrate(3-)  (intracellular)
   Genes: RAM_RS04235
   KEGG R00267

4. glutathione:NADP+ oxidoreductase, EC 1.6.4.2, 1.8.1.7
   H(+) + glutathione disulfide(2-) + NADPH <=> NADP(+) + 2 glutathione  (intracellular)
   Genes: RAM_RS10350
   KEGG R00115

5. glutathione:hydrogen-peroxide oxidoreductase, EC 1.11.1.9
   hydrogen peroxide + 2 glutathione <=> glutathione disulfide(2-) + 2 H2O  (intracellular)
   Genes: RAM_RS08315
   KEGG R00274

6. gamma-L-glutamyl-L-cysteine:glycine ligase (ADP-forming), EC 6.3.2.3
   H(+) + glutathione + ADP + phosphate <=> glycine + ATP + L-gamma-glutamyl-L-cysteinate(1-)  (intracellular)
   Genes: gshB
   KEGG R00497

7. L-glutamate:L-cysteine gamma-ligase (ADP-forming), EC 6.3.2.2
   H(+) + L-gamma-glutamyl-L-cysteinate(1-) + ADP + phosphate <=> ATP + L-cysteine zwitterion + L-glutamate  (intracellular)
   Genes: egtA
   KEGG R00894

8. L-cysteinylglycine dipeptidase, EC 3.4.11.1, 3.4.11.2, 3.4.11.23, 3.4.13.-, 3.4.13.18, 3.4.13.3
   H2O + L-cysteinylglycine <=> glycine + L-cysteine zwitterion  (intracellular)
   Genes: pepN or RAM_RS05370 or RAM_RS11000
   KEGG R00899

9. R04951, EC 3.4.11.1, 3.4.11.2, 3.4.11.23, 3.4.13.-
   H2O + R-S-Cysteinylglycine <=> S-alkyl-L-cysteine + glycine  (intracellular)
   Genes: pepN or RAM_RS05370 or RAM_RS11000
   KEGG R04951

10. (5-Glutamyl)-peptide:amino-acid 5-glutamyltransferase, EC 2.3.2.2
   H2O + R-S-Glutathione <=> H(+) + R-S-Cysteinylglycine + L-glutamate  (intracellular)
   Genes: RAM_RS00535 or ggt or RAM_RS51320
   KEGG R03916

11. glutathione gamma-glutamylaminopeptidase, EC 2.3.2.2, 3.4.11.4, 3.4.19.13
   H2O + glutathione <=> L-cysteinylglycine + L-glutamate  (intracellular)
   Genes: RAM_RS00535 or ggt or RAM_RS51320
   KEGG R00494

12. glutathione:L-amino-acid 5-glutamyltransferase, EC 2.3.2.2
   H(+) + an L-amino acid + glutathione <=> 5-L-glutamyl amino acid + L-cysteinylglycine  (intracellular)
   Genes: RAM_RS00535 or ggt or RAM_RS51320
   KEGG R01262

13. L-ornithine carboxy-lyase (putrescine-forming), EC 4.1.1.17
   H(+) + L-ornithinium(1+) <=> putrescine + CO(2)  (intracellular)
   Genes: RAM_RS25855 or RAM_RS27800
   KEGG R00670

14. S-adenosylmethioninamine:putrescine 3-aminopropyltransferase, EC 2.5.1.16
   H(+) + spermidine(3+) + 5'-S-methyl-5'-thioadenosine <=> putrescine + S-adenosylmethioninaminium  (intracellular)
   Genes: RAM_RS25845
   KEGG R01920

15. S-adenosylmethioninamine:spermidine 3-aminopropyltransferase, EC 2.5.1.16, 2.5.1.22
   H(+) + 5'-S-methyl-5'-thioadenosine + spermine(4+) <=> spermidine(3+) + S-adenosylmethioninaminium  (intracellular)
   Genes: RAM_RS25845
   KEGG R02869

16. S-adenosylmethioninamine:cadaverine 3-aminopropyltransferase, EC 2.5.1.16
   H(+) + 5'-S-methyl-5'-thioadenosine + aminopropylcadaverine <=> S-adenosylmethioninaminium + cadaverine  (intracellular)
   Genes: RAM_RS25845
   KEGG R08359

Genes: gnd, gndA, zwf, RAM_RS25845, RAM_RS25855, RAM_RS27800, pepN, RAM_RS05370, RAM_RS11000, RAM_RS00535, ggt, RAM_RS51320, RAM_RS08315, RAM_RS04235, gshB, egtA, RAM_RS10350